Tyrosine metabolism in Porphyromonas gingivalis ATCC 33277
Subsystem of 431947.7 (emmamglass/Bacterial_Pathogens_GENRE_Database), a genome-scale metabolic model of Porphyromonas gingivalis ATCC 33277. It holds 3 reactions and 2 genes.
The model file names no subsystems; reactions are grouped by the subsystem or pathway that their identifiers have in BiGG, VMH, KEGG or MetaCyc, so a group may be only a fragment of its pathway.
The model names genes by KEGG entries, such as bfs:BF9343_3680. These are probably homologs, not this organism's own genes.

1. 3-Fumarylpyruvate Fumarylhydrolase, EC 3.7.1.-, 3.7.1.20, 3.7.1.5
   3-Fumarylpyruvate + H2O -> Pyruvate + Fumarate + H+  (cytosol)
   Genes: bfs:BF9343_3680

2. 3-Hydroxyphenylacetate,NADH:oxygen oxidoreductase (3-hydroxylating), EC 1.14.13.3, 1.14.14.9
   3-Hydroxyphenylacetate + NADH + O2 + H+ -> Homoprotocatechuate + H2O + NAD  (cytosol)
   Genes: psil:PMA3_18105

3. 4-hydroxyphenylacetate,NADH:oxygen oxidoreductase (3-hydroxylating), EC 1.14.13.3, 1.14.14.9
   4-Hydroxyphenylacetate + NADH + O2 + H+ -> Homoprotocatechuate + H2O + NAD  (cytosol)
   Genes: psil:PMA3_18105